metaCyc (sthiele/pyasp): Reactions with no subsystem (part 3 of 16)
Organism: an organism or community that the file does not name
3270 reactions.

411. 5-METHYLTHIORIBOSE-KINASE-RXN (_5-METHYLTHIORIBOSE-KINASE-RXN)
   ATP: C10H13N5O13P3 + S-methyl-5-thio-D-ribose: C6H12O4S <-> 2 H+: H + ADP: C10H12N5O10P2 + 5-methylthioribose-1-phosphate: C6H11O7PS  (CCO-CYTOSOL)

412. 6-PHOSPHOFRUCTO-2-KINASE-RXN (_6-PHOSPHOFRUCTO-2-KINASE-RXN)
   D-fructose-6-phosphate: C6H11O9P + ATP: C10H13N5O13P3 <-> 2 H+: H + beta-D-fructose 2,6-bisphosphate: C6H10O12P2 + ADP: C10H12N5O10P2  (CCO-CYTOSOL)

413. 6PFRUCTPHOS-RXN (_6PFRUCTPHOS-RXN)
   ATP: C10H13N5O13P3 + D-fructose-6-phosphate: C6H11O9P <-> 2 H+: H + ADP: C10H12N5O10P2 + fructose-1,6-bisphosphate: C6H10O12P2  (CCO-CYTOSOL)

414. 1-alkylglycerol kinase (phosphorylating) (ALKYLGLYCEROL-KINASE-RXN)
   1-O-alkyl-sn-glycerol: C3H7O3R + ATP: C10H13N5O13P3 <-> 1-O-alkyl-sn-glycerol 3-phosphate: C3H8O6RP + ADP: C10H12N5O10P2  (CCO-CYTOSOL)

415. ATP:O-alkylglycerone phosphotransferase (ALKYLGLYCERONE-KINASE-RXN)
   O-alkylglycerone: C3H5O3R + ATP: C10H13N5O13P3 <-> O-alkylglycerone phosphate: C3H6O6RP + ADP: C10H12N5O10P2  (CCO-CYTOSOL)

416. ascorbate phosphorylation (ASCORBATE-PHOSPHORYLATION-RXN)
   L-ascorbate-6-phosphate: C6H6O6 + ATP: C10H13N5O13P3 <-> H+: H + 2-phospho-L-ascorbate: C6H6O9P + ADP: C10H12N5O10P2  (CCO-CYTOSOL)

417. ATP:cellobiose 6-phosphotransferase (BETA-GLUCOSIDE-KINASE-RXN)
   cellobiose: C12H22O11 + ATP: C10H13N5O13P3 <-> 2 H+: H + 6-phospho-beta-D-glucosyl-(1,4)-D-glucose: C12H21O14P + ADP: C10H12N5O10P2  (CCO-CYTOSOL)

418. ATP:ceramide 1-phosphotransferase (CERAMIDE-KINASE-RXN)
   a sphingosine-containing ceramide: C19H36NO3R + ATP: C10H13N5O13P3 <-> ceramide 1-phosphate: C19H37NO6RP + ADP: C10H12N5O10P2  (CCO-CYTOSOL)

419. ATP:D-arabinose 5-phosphotransferase (D-ARABINOKINASE-RXN)
   D-arabinose: C5H10O5 + ATP: C10H13N5O13P3 <-> 2 H+: H + D-arabinose 5-phosphate: C5H9O8P + ADP: C10H12N5O10P2  (CCO-CYTOSOL)

420. ATP:erythritol 4-phosphotransferase (ERYTHRITOL-KINASE-RXN)
   D-erythritol: C4H10O4 + ATP: C10H13N5O13P3 <-> 2 H+: H + D-erythritol-4-phosphate: C4H9O7P + ADP: C10H12N5O10P2  (CCO-CYTOSOL)

421. ATP/hamamelose 2'-phosphotransferase (HAMAMELOSE-KINASE-RXN)
   D-hamamelose: C6H12O6 + ATP: C10H13N5O13P3 <-> 2 H+: H + D-hamamelose 2'-phosphate: C6H11O9P + ADP: C10H12N5O10P2  (CCO-CYTOSOL)

422. ATP-dependent hexokinase (HEXOKINASE-RXN)
   a D-hexose: C6H12O6 + ATP: C10H13N5O13P3 <-> D-hexose 6-phosphate: C6H11O9P + ADP: C10H12N5O10P2  (CCO-CYTOSOL)

423. ATP:hygromycin-B 7''-O-phosphotransferase (HYGROMYCIN-B-KINASE-RXN)
   hygromycin-B: C20H40N3O13 + ATP: C10H13N5O13P3 <-> 2 H+: H + 7''-O-phosphohygromycin: C20H39N3O16P + ADP: C10H12N5O10P2  (CCO-CYTOSOL)

424. ATP:kanamycin 3'-O-phosphotransferase (KANAMYCIN-KINASE-RXN)
   a kanamycin: C18H33N3O10R2 + ATP: C10H13N5O13P3 <-> a kanamycin-3-phosphate: C18H34N3O13R2P + ADP: C10H12N5O10P2  (CCO-CYTOSOL)

425. ATP:macrolide 2'-O-phosphotransferase (MACROLIDE-2-KINASE-RXN)
   oleandomycin: C35H62NO12 + ATP: C10H13N5O13P3 <-> 2 H+: H + oleandomycin 2'-O-phosphate: C35H61NO15P + ADP: C10H12N5O10P2  (CCO-CYTOSOL)

426. N-ACYLMANNOSAMINE-KINASE-RXN
   N-acyl-D-mannosamine: C7H12NO6R + ATP: C10H13N5O13P3 <-> N-acyl-D-mannosamine 6-phosphate: C7H13NO9RP + ADP: C10H12N5O10P2  (CCO-CYTOSOL)

427. ATP:D-ribose-5-phosphate 1-phosphotransferase (PHOSPHORIBOKINASE-RXN)
   D-ribose-5-phosphate: C5H9O8P + ATP: C10H13N5O13P3 <-> 2 H+: H + ribose-1,5-bisphosphate: C5H8O11P2 + ADP: C10H12N5O10P2  (CCO-CYTOSOL)

428. 5'-hydroxyl RNA kinase (POLYNUCLEOTIDE-5-HYDROXYL-KINASE-RXN)
   a 5'-Dephospho-DNA: + ATP: C10H13N5O13P3 <-> a 5'-phospho-DNA: + ADP: C10H12N5O10P2  (CCO-CYTOSOL)

429. ATP:hygromycin-B 4-O-phosphotransferase (RXN-10030)
   hygromycin-B: C20H40N3O13 + ATP: C10H13N5O13P3 <-> 4-O-phosphohygromycin: C20H39N3O16P + ADP: C10H12N5O10P2 + 2 H+: H  (CCO-CYTOSOL)

430. RXN-10948
   D-myo-inositol (4,5)-bisphosphate: C6H10O12P2 + ATP: C10H13N5O13P3 <-> D-myo-inositol (1,4,5)-trisphosphate: C6H9O15P3 + ADP: C10H12N5O10P2 + 2 H+: H  (CCO-CYTOSOL)

431. RXN-10957
   a 1-phosphatidyl-1D-myo-inositol 3-phosphate: C11H18O16R2P2 + ATP: C10H13N5O13P3 <-> a 1-phosphatidyl-1D-myo-inositol 3,4-bisphosphate: C11H19O19R2P3 + ADP: C10H12N5O10P2  (CCO-CYTOSOL)

432. RXN-7182
   D-myo-inositol (1,4,5,6)-tetrakisphosphate: C6H8O18P4 + ATP: C10H13N5O13P3 <-> 2 H+: H + D-myo-inositol (1,2,4,5,6)-pentakisphosphate: C6H7O21P5 + ADP: C10H12N5O10P2  (CCO-CYTOSOL)

433. RXN-7185
   D-myo-inositol (1,3,4,6)-tetrakisphosphate: C6H8O18P4 + ATP: C10H13N5O13P3 <-> 2 H+: H + 1D-myo-inositol (1,2,3,4,6)-pentakisphosphate: C6H7O21P5 + ADP: C10H12N5O10P2  (CCO-CYTOSOL)

434. RXN-7186
   1D-myo-inositol (1,2,3,4,6)-pentakisphosphate: C6H7O21P5 + ATP: C10H13N5O13P3 <-> 2 H+: H + 1D-myo-inositol 1,2,3,4,5,6-hexakisphosphate: C6H6O24P6 + ADP: C10H12N5O10P2  (CCO-CYTOSOL)

435. ATP:N-acetyl-D-hexosamine 1-phosphotransferase (RXN-9297)
   an N-acetyl-D-hexosamine: + ATP: C10H13N5O13P3 <-> an N-acetyl-alpha-D-hexosamine-1-phosphate: + ADP: C10H12N5O10P2  (CCO-CYTOSOL)

436. 1-Deoxy-D-xylulose kinase (RXN0-382)
   1-deoxy-D-xylulose: C5H10O4 + ATP: C10H13N5O13P3 <-> 2 H+: H + 1-deoxy-D-xylulose 5-phosphate: C5H9O7P + ADP: C10H12N5O10P2  (CCO-CYTOSOL)

437. ATP:streptomycin 3''-phosphotransferase (STREPTOMYCIN-3-KINASE-RXN)
   streptomycin: C21H42N7O12 + ATP: C10H13N5O13P3 <-> 2 H+: H + streptomycin 3''-phosphate: C21H41N7O15P + ADP: C10H12N5O10P2  (CCO-CYTOSOL)

438. ATP:viomycin O-phosphotransferase (VIOMYCIN-KINASE-RXN)
   viomycin: C25H46N13O10 + ATP: C10H13N5O13P3 <-> 2 H+: H + O-phosphoviomycin: C25H45N13O13P + ADP: C10H12N5O10P2  (CCO-CYTOSOL)

439. ATP:xylitol 5-phosphotransferase (XYLITOL-KINASE-RXN)
   xylitol: C5H12O5 + ATP: C10H13N5O13P3 <-> 2 H+: H + xylitol 5-phosphate: C5H11O8P + ADP: C10H12N5O10P2  (CCO-CYTOSOL)

440. 2.7.10.1-RXN (_2.7.10.1-RXN)
   ATP: C10H13N5O13P3 + a protein L-tyrosine: C10H10N2O3Protein2 <-> ADP: C10H12N5O10P2 + a protein-L-tyrosine phosphate: C10H11N2O6Protein2P  (CCO-CYTOSOL)

441. 2.7.10.2-RXN (_2.7.10.2-RXN)
   ATP: C10H13N5O13P3 + a protein L-tyrosine: C10H10N2O3Protein2 <-> a protein-L-tyrosine phosphate: C10H11N2O6Protein2P + ADP: C10H12N5O10P2  (CCO-CYTOSOL)

442. 2.7.1.109-RXN (_2.7.1.109-RXN)
   ATP: C10H13N5O13P3 + a 3-hydroxy-3-methylglutaryl-CoA reductase: <-> ADP: C10H12N5O10P2 + a 3-hydroxy-3-methylglutaryl-CoA reductase-phosphate:  (CCO-CYTOSOL)

443. 2.7.11.10-RXN (_2.7.11.10-RXN)
   ATP: C10H13N5O13P3 + an IkappaB protein: <-> ADP: C10H12N5O10P2 + a phosphorylated IkappaB protein:  (CCO-CYTOSOL)

444. 2.7.11.11-RXN (_2.7.11.11-RXN)
   ATP: C10H13N5O13P3 + a protein: <-> ADP: C10H12N5O10P2 + a phosphoprotein:  (CCO-CYTOSOL)

445. 2.7.11.12-RXN (_2.7.11.12-RXN)
   ATP: C10H13N5O13P3 + a protein: <-> ADP: C10H12N5O10P2 + a phosphoprotein:  (CCO-CYTOSOL)

446. 2.7.11.13-RXN (_2.7.11.13-RXN)
   ATP: C10H13N5O13P3 + a protein: <-> ADP: C10H12N5O10P2 + a phosphoprotein:  (CCO-CYTOSOL)

447. 2.7.11.14-RXN (_2.7.11.14-RXN)
   a rhodopsin: + ATP: C10H13N5O13P3 <-> a phosphorhodopsin: + ADP: C10H12N5O10P2  (CCO-CYTOSOL)

448. 2.7.11.15-RXN (_2.7.11.15-RXN)
   ATP: C10H13N5O13P3 + a beta-adrenergic receptor: <-> ADP: C10H12N5O10P2 + a phosphorylated beta-adrenergic receptor:  (CCO-CYTOSOL)

449. 2.7.11.16-RXN (_2.7.11.16-RXN)
   ATP: C10H13N5O13P3 + a G-protein-coupled-receptor: <-> ADP: C10H12N5O10P2 + a phosphorylated G-protein-coupled-receptor:  (CCO-CYTOSOL)

450. 2.7.11.17-RXN (_2.7.11.17-RXN)
   ATP: C10H13N5O13P3 + a protein: <-> ADP: C10H12N5O10P2 + a phosphoprotein:  (CCO-CYTOSOL)

451. 2.7.11.18-RXN (_2.7.11.18-RXN)
   ATP: C10H13N5O13P3 + myosin light-chain: C4H6N2O3R2 <-> ADP: C10H12N5O10P2 + myosin light-chain phosphate: C4H7N2O6R2P  (CCO-CYTOSOL)

452. 2.7.11.19-RXN (_2.7.11.19-RXN)
   a phosphorylase b: + 2 ATP: C10H13N5O13P3 <-> a phosphorylase a: + 2 ADP: C10H12N5O10P2  (CCO-CYTOSOL)

453. 2.7.11.2-RXN (_2.7.11.2-RXN)
   ATP: C10H13N5O13P3 + a pyruvate dehydrogenase: <-> ADP: C10H12N5O10P2 + a phosphorylated pyruvate dehydrogenase:  (CCO-CYTOSOL)

454. 2.7.11.20-RXN (_2.7.11.20-RXN)
   ATP: C10H13N5O13P3 + elongation-factor 2: <-> ADP: C10H12N5O10P2 + phosphorylated elongation-factor 2:  (CCO-CYTOSOL)

455. 2.7.11.21-RXN (_2.7.11.21-RXN)
   ATP: C10H13N5O13P3 + a protein: <-> ADP: C10H12N5O10P2 + a phosphoprotein:  (CCO-CYTOSOL)

456. 2.7.11.22-RXN (_2.7.11.22-RXN)
   ATP: C10H13N5O13P3 + a protein: <-> ADP: C10H12N5O10P2 + a phosphoprotein:  (CCO-CYTOSOL)

457. 2.7.11.24-RXN (_2.7.11.24-RXN)
   ATP: C10H13N5O13P3 + a protein: <-> ADP: C10H12N5O10P2 + a phosphoprotein:  (CCO-CYTOSOL)

458. 2.7.11.25-RXN (_2.7.11.25-RXN)
   ATP: C10H13N5O13P3 + mitogen-activated protein kinase kinase: <-> ADP: C10H12N5O10P2 + phosphorylated mitogen-activated protein kinase kinase:  (CCO-CYTOSOL)

459. 2.7.11.27-RXN (_2.7.11.27-RXN)
   ATP: C10H13N5O13P3 + [acetyl-CoA carboxylase]: C4H6N2O3R2 <-> ADP: C10H12N5O10P2 + [acetyl-CoA carboxylase] phosphate: C4H7N2O6R2P  (CCO-CYTOSOL)

460. 2.7.11.29-RXN (_2.7.11.29-RXN)
   ATP: C10H13N5O13P3 + [low-density-lipoprotein receptor]-L-serine: C3H5NO2Protein2 <-> ADP: C10H12N5O10P2 + [low-density-lipoprotein receptor]-O-phospho-L-serine: C3H5NO5Protein2P  (CCO-CYTOSOL)

461. 2.7.11.30-RXN (_2.7.11.30-RXN)
   ATP: C10H13N5O13P3 + a receptor protein: <-> ADP: C10H12N5O10P2 + a phosphorylated receptor protein:  (CCO-CYTOSOL)

462. 2.7.11.4-RXN (_2.7.11.4-RXN)
   ATP: C10H13N5O13P3 + a branched-chain 2-keto acid dehydrogenase: <-> ADP: C10H12N5O10P2 + a phosphorylated branched-chain 2-keto acid dehydrogenase:  (CCO-CYTOSOL)

463. 2.7.11.6-RXN (_2.7.11.6-RXN)
   ATP: C10H13N5O13P3 + [tyrosine-3-monooxygenase]: <-> ADP: C10H12N5O10P2 + phosphorylated [tyrosine-3-monooxygenase]:  (CCO-CYTOSOL)

464. 2.7.11.7-RXN (_2.7.11.7-RXN)
   a myosin heavy chain: + ATP: C10H13N5O13P3 <-> a myosin-heavy chain-phosphate: + ADP: C10H12N5O10P2  (CCO-CYTOSOL)

465. 2.7.11.8-RXN (_2.7.11.8-RXN)
   Fas-activated serine/threonine protein: + ATP: C10H13N5O13P3 <-> Fas-activated serine/threonine phosphoprotein: + ADP: C10H12N5O10P2  (CCO-CYTOSOL)

466. 2.7.11.9-RXN (_2.7.11.9-RXN)
   Goodpasture antigen-binding protein: + ATP: C10H13N5O13P3 <-> Goodpasture antigen-binding phosphoprotein: + ADP: C10H12N5O10P2  (CCO-CYTOSOL)

467. AMP-activated kinase (DEPHOSPHO-REDUCTASE-KINASE-KINASE-RXN)
   ATP: C10H13N5O13P3 + dephospho-[hydroxymethylglutaryl-CoA reductase (NADPH)] kinase: <-> ADP: C10H12N5O10P2 + [hydroxymethylglutaryl-CoA reductase (NADPH)] kinase:  (CCO-CYTOSOL)

468. ATP:[isocitrate dehydrogenase (NADP+)] phosphotransferase (PHOSICITDEHASE-RXN)
   an isocitrate dehydrogenase: + ATP: C10H13N5O13P3 <-> a phosphorylated isocitrate dehydrogenase: + ADP: C10H12N5O10P2  (CCO-CYTOSOL)

469. 2.7.11.13-RXN (PROTEIN-KINASE-RXN)
   a protein: + ATP: C10H13N5O13P3 <-> a phosphoprotein: + ADP: C10H12N5O10P2  (CCO-CYTOSOL)

470. ATP:[DNA-directed RNA polymerase] phosphotransferase (RNA-POLYMERASE-SUBUNIT-KINASE-RXN)
   ATP: C10H13N5O13P3 + [a DNA-directed RNA-polymerase]: <-> ADP: C10H12N5O10P2 + phospho-[DNA-directed RNA-polymerase]:  (CCO-CYTOSOL)

471. ATP:[tau-protein] O-phosphotransferase (TAU-PROTEIN-KINASE-RXN)
   ATP: C10H13N5O13P3 + a tau protein: <-> ADP: C10H12N5O10P2 + an O-phospho-tau protein:  (CCO-CYTOSOL)

472. ATP:tropomyosin O-phosphotransferase (TROPOMYOSIN-KINASE-RXN)
   ATP: C10H13N5O13P3 + a tropomyocin: <-> ADP: C10H12N5O10P2 + an O-phosphotropomyocin:  (CCO-CYTOSOL)

473. 2.7.12.1-RXN (_2.7.12.1-RXN)
   ATP: C10H13N5O13P3 + a protein: <-> ADP: C10H12N5O10P2 + a phosphoprotein:  (CCO-CYTOSOL)

474. 2.7.12.2-RXN (_2.7.12.2-RXN)
   ATP: C10H13N5O13P3 + a protein: <-> ADP: C10H12N5O10P2 + a phosphoprotein:  (CCO-CYTOSOL)

475. 2.7.13.1-RXN (_2.7.13.1-RXN)
   ATP: C10H13N5O13P3 + a protein L-histidine: C6H7N3OProtein2 <-> ADP: C10H12N5O10P2 + a protein-Npi-phospho-L-histidine: C6H8N3O5Protein2P  (CCO-CYTOSOL)

476. 2.7.13.2-RXN (_2.7.13.2-RXN)
   a protein L-histidine: C6H7N3OProtein2 + ATP: C10H13N5O13P3 <-> a protein-Ntau-phospho-L-histidine: C6H8N3O5Protein2P + ADP: C10H12N5O10P2  (CCO-CYTOSOL)

477. 2.7.13.3-RXN (_2.7.13.3-RXN)
   ATP: C10H13N5O13P3 + a protein L-histidine: C6H7N3OProtein2 <-> ADP: C10H12N5O10P2 + a protein N-phospho-L-histidine:  (CCO-CYTOSOL)

478. ATP:branched-chain-fatty-acid 1-phosphotransferase (BRANCHED-CHAIN-FATTY-ACID-KINASE-RXN)
   isobutyrate: C4H7O2 + ATP: C10H13N5O13P3 <-> H+: H + 2-methylpropanoyl phosphate: C4H7O5P + ADP: C10H12N5O10P2  (CCO-CYTOSOL)

479. ATP:L-glutamate 1-phosphotransferase (GLUTAMATE-1-KINASE-RXN)
   L-glutamate: C5H8NO4 + ATP: C10H13N5O13P3 <-> H+: H + alpha-L-glutamyl phosphate: C5H8NO7P + ADP: C10H12N5O10P2  (CCO-CYTOSOL)

480. ATP:agmatine N4-phosphotransferase (AGMATINE-KINASE-RXN)
   agmatine: C5H16N4 + ATP: C10H13N5O13P3 <-> 3 H+: H + N4-Phosphoagmatine: C5H14N4O3P + ADP: C10H12N5O10P2  (CCO-CYTOSOL)

481. ATP:ammonia phosphotransferase (AMMONIA-KINASE-RXN)
   ammonia: H3N + ATP: C10H13N5O13P3 <-> phosphoramidate: H2NO3P + 2 H+: H + ADP: C10H12N5O10P2  (CCO-CYTOSOL)

482. ATP:hypotaurocyamine N-phosphotransferase (HYPOTAUROCYAMINE-KINASE-RXN)
   hypotaurocyamine: C3H9N3O2S + ATP: C10H13N5O13P3 <-> Nomega-phosphohypotaurocyamine: C3H8N3O5PS + 2 H+: H + ADP: C10H12N5O10P2  (CCO-CYTOSOL)

483. ATP:lombricine N-phosphotransferase (LOMBRICINE-KINASE-RXN)
   lombricine: C6H15N4O6P + ATP: C10H13N5O13P3 <-> 2 H+: H + N-phospholombricine: C6H14N4O9P2 + ADP: C10H12N5O10P2  (CCO-CYTOSOL)

484. ATP:guanidinoethyyl-methyl-phosphate phosphotransferase (OPHELINE-KINASE-RXN)
   guanidinoethyl methyl phosphate: C4H12N3O4P + ATP: C10H13N5O13P3 <-> 2 H+: H + N'-phosphoguanidinoethyl methyl phosphate: C4H11N3O7P2 + ADP: C10H12N5O10P2  (CCO-CYTOSOL)

485. 2.7.1.152-RXN (_2.7.1.152-RXN)
   1D-myo-inositol 1,2,3,4,5,6-hexakisphosphate: C6H6O24P6 + ATP: C10H13N5O13P3 <-> 5-diphospho-1D-myo-inositol (1,2,3,4,6)pentakisphosphate: C6H7O27P7 + ADP: C10H12N5O10P2  (CCO-CYTOSOL)

486. 2.7.4.19-RXN (_2.7.4.19-RXN)
   deoxy-5-methylcytidylate: C10H14N3O7P + ATP: C10H13N5O13P3 <-> H+: H + 5-methyldeoxycytidine diphosphate: C10H14N3O10P2 + ADP: C10H12N5O10P2  (CCO-CYTOSOL)

487. 2.7.4.22-RXN (_2.7.4.22-RXN)
   ATP: C10H13N5O13P3 + uridine-5'-phosphate: C9H11N2O9P <-> H+: H + ADP: C10H12N5O10P2 + UDP: C9H11N2O12P2  (CCO-CYTOSOL)

488. 2.7.4.23-RXN (_2.7.4.23-RXN)
   ATP: C10H13N5O13P3 + ribose-1,5-bisphosphate: C5H8O11P2 <-> H+: H + ADP: C10H12N5O10P2 + 5-phospho-alpha-D-ribose 1-diphosphate: C5H8O14P3  (CCO-CYTOSOL)

489. 2.7.4.24-RXN (_2.7.4.24-RXN)
   5-diphospho-1D-myo-inositol (1,2,3,4,6)pentakisphosphate: C6H7O27P7 + ATP: C10H13N5O13P3 <-> H+: H + 1,5-bisdiphosphoinositol-1D-myo-inositol (2,3,4,6)tetrakisphosphate: C6H7O30P8 + ADP: C10H12N5O10P2  (CCO-CYTOSOL)

490. (deoxy)nucleoside-phosphate kinase (DEOXYNUCLEOSIDE-PHOSPHATE-KINASE-RXN)
   a 2'-deoxyribonucleoside monophosphate: C5H10O6RP + ATP: C10H13N5O13P3 <-> a 2'-deoxyribonucleoside diphosphate: C5H11O9R1P2 + ADP: C10H12N5O10P2  (CCO-CYTOSOL)

491. ATP:farnesyl-diphosphate phosphotransferase (FARNESYL-DIPHOSPHATE-KINASE-RXN)
   (2E,6E)-farnesyl diphosphate: C15H25O7P2 + ATP: C10H13N5O13P3 <-> H+: H + farnesyl triphosphate: C15H25O10P3 + ADP: C10H12N5O10P2  (CCO-CYTOSOL)

492. ATP:nucleoside-phosphate phosphotransferase (NUCLEOSIDE-PHOSPHATE-KINASE-RXN)
   ATP: C10H13N5O13P3 + a nucleoside monophosphate: C5H10O7RP <-> ADP: C10H12N5O10P2 + a nucleoside diphosphate: C5H8O10RP2  (CCO-CYTOSOL)

493. UMPKI-RXN
   ATP: C10H13N5O13P3 + uridine-5'-phosphate: C9H11N2O9P <-> H+: H + ADP: C10H12N5O10P2 + UDP: C9H11N2O12P2  (CCO-CYTOSOL)

494. 2.7.7.35-RXN (_2.7.7.35-RXN)
   H+: H + D-ribose-5-phosphate: C5H9O8P + ADP: C10H12N5O10P2 <-> phosphate: HO4P + ADP-ribose: C15H21N5O14P2  (CCO-CYTOSOL)

495. 3.2.2.24-RXN (_3.2.2.24-RXN)
   ADP-D-ribosyl-(dinitrogen reductase): C15H22N5O13ProteinP2 <-> ADP-ribose: C15H21N5O14P2 + a dinitrogen reductase:  (CCO-CYTOSOL)

496. ADP-ribose-L-arginine cleavage enzyme (ADP-RIBOSYLARGININE-HYDROLASE-RXN)
   a protein-Nw-(ADP-D-ribosyl)-L-arginine: C22H34N10O15Protein2P2 + H2O: H2O <-> ADP-ribose: C15H21N5O14P2 + a protein L-arginine: C7H13N5O2Protein2  (CCO-CYTOSOL)

497. NAD(P) nucleosidase (NADP+-NUCLEOSIDASE-RXN)
   NAD(P)+: + H2O: H2O <-> ADP-ribose: C15H21N5O14P2 + nicotinamide: C6H6N2O  (CCO-CYTOSOL)

498. omega-N-(ADP-D-ribosyl)-L-arginine ADP-ribosylhydrolase (RXN-8732)
   Nomega-(ADP-D-ribosyl)-L-arginine: C21H34N9O15P2 + H2O: H2O <-> ADP-ribose: C15H21N5O14P2 + L-arginine: C6H15N4O2  (CCO-CYTOSOL)

499. 1.5.1.11-RXN (_1.5.1.11-RXN)
   D-octopine: C9H18N4O4 + NAD+: C21H26N7O14P2 + H2O: H2O <-> L-arginine: C6H15N4O2 + pyruvate: C3H3O3 + NADH: C21H27N7O14P2 + H+: H  (CCO-CYTOSOL)

500. 1.5.1.19-RXN (_1.5.1.19-RXN)
   D-nopaline: C11H19N4O6 + NADP+: C21H25N7O17P3 + H2O: H2O <-> L-arginine: C6H15N4O2 + 2-oxoglutarate: C5H4O5 + NADPH: C21H26N7O17P3 + H+: H  (CCO-CYTOSOL)

501. 2.1.4.2-RXN (_2.1.4.2-RXN)
   L-arginine: C6H15N4O2 + 1-amino-1-deoxy-scyllo-inositol 4-phosphate: C6H13NO8P <-> 1-guanidino-1-deoxy-scyllo-inositol 4-phosphate: C7H15N3O8P + L-ornithine: C5H13N2O2  (CCO-CYTOSOL)

502. 3.1.3.40-RXN (_3.1.3.40-RXN)
   H2O: H2O + 1-guanidino-1-deoxy-scyllo-inositol 4-phosphate: C7H15N3O8P <-> phosphate: HO4P + 1-guanidino-1-deoxy-scyllo-inositol: C7H16N3O5  (CCO-CYTOSOL)

503. RXN-1883
   GDP-L-galactose: C16H23N5O16P2 + 2 H2O: H2O <-> 2 H+: H + L-galactose: C6H12O6 + GMP: C10H12N5O8P + phosphate: HO4P  (CCO-CYTOSOL)

504. 2.7.8.9-RXN (_2.7.8.9-RXN)
   a phosphomannan: C36H62O34RP + GDP-alpha-D-mannose: C16H23N5O16P2 <-> a phosphomannan: C36H62O34RP + GMP: C10H12N5O8P  (CCO-CYTOSOL)

505. 35-CYCLIC-GMP-PHOSPHODIESTERASE-RXN (_35-CYCLIC-GMP-PHOSPHODIESTERASE-RXN)
   cyclic-GMP: C10H11N5O7P + H2O: H2O <-> H+: H + GMP: C10H12N5O8P  (CCO-CYTOSOL)

506. 3.6.1.17-RXN (_3.6.1.17-RXN)
   P1,P4-bis(5'-guanosyl) tetraphosphate: C20H24N10O21P4 + H2O: H2O <-> 2 H+: H + GTP: C10H12N5O14P3 + GMP: C10H12N5O8P  (CCO-CYTOSOL)

507. RXN0-4121
   GMP-N-epsilon-(N-alpha-acetyl lysine methyl ester) 5'-phosphoramidate: C19H29N7O10P + H2O: H2O <-> GMP: C10H12N5O8P + N-alpha-acetyl lysine methyl ester: C9H19N2O3  (CCO-CYTOSOL)

508. GTP:5-hydroxy-L-lysine O-phosphotransferase (HYDROXYLYSINE-KINASE-RXN)
   5-hydroxy-L-lysine: C6H15N2O3 + GTP: C10H12N5O14P3 <-> H+: H + 5-phosphonooxy-L-lysine: C6H14N2O6P + GDP: C10H12N5O11P2  (CCO-CYTOSOL)

509. GPG synthase (RXN-8851)
   GDP-alpha-D-glucose: C16H23N5O16P2 + 3-phospho-D-glycerate: C3H4O7P <-> H+: H + glucosyl-3-phsophoglycerate: C9H14O12P + GDP: C10H12N5O11P2  (CCO-CYTOSOL)

510. 2.4.1.110-RXN (_2.4.1.110-RXN)
   tRNA(ASP)-queuosine: C37H55N5O31R4P4 + GDP-alpha-D-mannose: C16H23N5O16P2 <-> H+: H + tRNA(ASP)-O-5'-beta-D-mannosylqueuosine: C43H65N5O36R4P4 + GDP: C10H12N5O11P2  (CCO-CYTOSOL)

511. 2.4.1.142-RXN (_2.4.1.142-RXN)
   (N-acetylglucosaminyl)2-diphosphodolichol: C96H158N2O17P2 + GDP-alpha-D-mannose: C16H23N5O16P2 <-> H+: H + mannosyl-(N-acetylglucosaminyl)2-diphosphodolichol: C102H168N2O22P2 + GDP: C10H12N5O11P2  (CCO-CYTOSOL)

512. ALG2 (gene name, ambiguous) (RXN-5462)
   mannosyl-(N-acetylglucosaminyl)2-diphosphodolichol: C102H168N2O22P2 + GDP-alpha-D-mannose: C16H23N5O16P2 <-> H+: H + (mannosyl)2-(N-acetylglucosaminyl)2-diphosphodolichol: C108H178N2O27P2 + GDP: C10H12N5O11P2  (CCO-CYTOSOL)

513. 2.4.1.214-RXN (_2.4.1.214-RXN)
   N4-{N-acetyl-beta-D-glucosaminyl-(1,2)-alpha-D-mannosyl-(1,3)-[N-acetyl-beta-D-glucosaminyl-(1,2)-alpha-D-mannosyl-(1,6)]-beta-D-mannosyl-(1,4)-N-acetyl-beta-D-glucosaminyl-(1,4)-N-acetyl-beta-D-glucosaminyl}asparagine: C54H90N6O38 + GDP-L-fucose: C16H23N5O15P2 <-> H+: H + N(4)-{N-acetyl-beta-D-glucosaminyl-(1,2)-alpha-D-mannosyl-(1,3)-[N-acetyl-beta-D-glucosaminyl-(1,2)-alpha-D-mannosyl-(1,6)]-beta-D-mannosyl-(1,4)-N-acetyl-beta-D-glucosaminyl-(1,4)-[alpha-L-fucosyl-(1,3)]-N-acetyl-beta-D-glucosaminyl}asparagine: C60H100N6O42 + GDP: C10H12N5O11P2  (CCO-CYTOSOL)

514. 2.4.1.217-RXN (_2.4.1.217-RXN)
   3-phospho-D-glycerate: C3H4O7P + GDP-alpha-D-mannose: C16H23N5O16P2 <-> H+: H + mannosyl-3-phosphoglycerate: C9H14O12P + GDP: C10H12N5O11P2  (CCO-CYTOSOL)

515. 3.1.3.70-RXN (_3.1.3.70-RXN)
   H2O: H2O + mannosyl-3-phosphoglycerate: C9H14O12P <-> mannosylglycerate: C9H15O9 + phosphate: HO4P  (CCO-CYTOSOL)

516. RXN-8120
   tyramine: C8H12NO + 2-methylamine-furan: C6H9NO5P <-> p-(beta-aminoethyl)phenoxy-methyl-2-(aminomethyl)furan: C14H20N2O2 + phosphate: HO4P  (CCO-CYTOSOL)

517. 2-Methyl-4-amino-5-hydroxymethylpyrimidine diphosphatase (RXN0-3543)
   4-amino-5-hydroxymethyl-2-methylpyrimidine-pyrophosphate: C6H8N3O7P2 + H2O: H2O <-> H+: H + hydroxymethylpyrimidine phosphate: C6H8N3O4P + phosphate: HO4P  (CCO-CYTOSOL)

518. RXN-11230
   oleate: C18H33O2 + OH-: HO <-> H+: H + ricinoleate: C18H33O3  (CCO-CYTOSOL)

519. RXN-11231
   ricinoleate: C18H33O3 <-> densipolate: C18H31O3 + H2: H2  (CCO-CYTOSOL)

520. RXN-11172
   3-oxomelilotoyl-CoA: C30H38N7O19P3S + H2: H2 <-> cis-enol-3-oxomelilotoyl-CoA: C30H40N7O19P3S  (CCO-CYTOSOL)

521. RXN-11289
   dimethylallyl diphosphate: C5H9O7P2 + isopentenyl diphosphate: C5H9O7P2 + H2: H2 <-> 2 H+: H + neryl diphosphate: C10H17O7P2 + diphosphate: HO7P2  (CCO-CYTOSOL)

522. RXN-7860
   olivetolic acid: C12H15O4 + neryl diphosphate: C10H17O7P2 <-> cannabinerolic acid: C22H31O4 + diphosphate: HO7P2  (CCO-CYTOSOL)

523. RXN-7866
   cannabinerolic acid: C22H31O4 <-> cannabidiolic acid: C22H29O4 + 2 H+: H  (CCO-CYTOSOL)

524. RXN-11304
   2 H+: H + lesquerella oil: C57H102O8 + 2 laurate: C12H23O2 <-> triglyceride estolide: C81H146O10 + 2 H2O: H2O  (CCO-CYTOSOL)

525. RXN-11234
   ricinoleate: C18H33O3 + ethanol: C2H6O <-> lesquerolate: C20H37O3 + H2O: H2O  (CCO-CYTOSOL)

526. RXN-11401
   9'-cis-neurosporene: C40H58 + a reduced electron acceptor: H2an oxidized electron acceptor + oxygen: O2 <-> 7',9'-cis-lycopene: C40H56 + an oxidized electron acceptor: + 2 H2O: H2O  (CCO-CYTOSOL)

527. 4-HYDROXYMANDELATE-OXY-RXN (_4-HYDROXYMANDELATE-OXY-RXN)
   (S)-4-hydroxymandelate: C8H7O4 + an oxidized electron acceptor: <-> p-hydroxybenzoylformate: C8H5O4 + a reduced electron acceptor: H2an oxidized electron acceptor  (CCO-CYTOSOL)

528. 2.6.1.72-RXN (_2.6.1.72-RXN)
   2-oxoglutarate: C5H4O5 + D-4-hydroxyphenylglycine: C8H9NO3 <-> L-glutamate: C5H8NO4 + p-hydroxybenzoylformate: C8H5O4  (CCO-CYTOSOL)

529. RXN-974
   L-serine: C3H7NO3 + 2-oxoglutarate: C5H4O5 <-> L-glutamate: C5H8NO4 + hydroxypyruvate: C3H3O4  (CCO-CYTOSOL)

530. 2.1.1.21-RXN (_2.1.1.21-RXN)
   L-glutamate: C5H8NO4 + methylamine: CH6N <-> H+: H + ammonia: H3N + N-methyl-L-glutamate: C6H10NO4  (CCO-CYTOSOL)

531. nitrite reductase complex (RXN0-5198)
   ammonia: H3N + 6 an oxidized cytochrome c552: + 2 H2O: H2O <-> nitrite: NO2 + 6 a reduced cytochrome c552: + 7 H+: H  (CCO-CYTOSOL)

532. RXN-3462
   nitrite: NO2 + a reduced electron acceptor: H2an oxidized electron acceptor <-> hydroxylamine: H3NO + H2O: H2O + an oxidized electron acceptor:  (CCO-CYTOSOL)

533. RXN-10029
   dihydromethanopterin: C30H40N6O16P + 2 a reduced electron acceptor: H2an oxidized electron acceptor <-> tetrahydromethanopterin: C30H42N6O16P + 2 an oxidized electron acceptor:  (CCO-CYTOSOL)

534. RXN-11155
   menaquinol-6: C41H58O2 + an oxidized electron acceptor: <-> menaquinone-6: C41H56O2 + a reduced electron acceptor: H2an oxidized electron acceptor  (CCO-CYTOSOL)

535. RXN-11156
   menaquinol-7: C46H66O2 + an oxidized electron acceptor: <-> menaquinone-7: C46H64O2 + a reduced electron acceptor: H2an oxidized electron acceptor  (CCO-CYTOSOL)

536. RXN-11157
   menaquinol-8: C51H74O2 + an oxidized electron acceptor: <-> menaquinone-8: C51H72O2 + a reduced electron acceptor: H2an oxidized electron acceptor  (CCO-CYTOSOL)

537. RXN-11159
   menaquinol-10: C61H90O2 + an oxidized electron acceptor: <-> menaquinone-10: C61H88O2 + a reduced electron acceptor: H2an oxidized electron acceptor  (CCO-CYTOSOL)

538. RXN-11160
   menaquinol-11: C66H98O2 + an oxidized electron acceptor: <-> menaquinone-11: C66H96O2 + a reduced electron acceptor: H2an oxidized electron acceptor  (CCO-CYTOSOL)

539. RXN-11161
   menaquinol-12: C71H106O2 + an oxidized electron acceptor: <-> menaquinone-12: C71H104O2 + a reduced electron acceptor: H2an oxidized electron acceptor  (CCO-CYTOSOL)

540. RXN-11162
   menaquinol-13: C76H114O2 + an oxidized electron acceptor: <-> menaquinone-13: C76H112O2 + a reduced electron acceptor: H2an oxidized electron acceptor  (CCO-CYTOSOL)

541. RXN-11163
   demethylmenaquinol-6: C40H56O2 + an oxidized electron acceptor: <-> demethylmenaquinone-6: C40H54O2 + a reduced electron acceptor: H2an oxidized electron acceptor  (CCO-CYTOSOL)

542. RXN-11164
   demethylmenaquinol-7: C45H64O2 + an oxidized electron acceptor: <-> demethylmenaquinone-7: C45H62O2 + a reduced electron acceptor: H2an oxidized electron acceptor  (CCO-CYTOSOL)

543. RXN-11165
   demethylmenaquinol-8: C50H72O2 + an oxidized electron acceptor: <-> demethylmenaquinone-8: C50H70O2 + a reduced electron acceptor: H2an oxidized electron acceptor  (CCO-CYTOSOL)

544. RXN-11166
   demethylmenaquinol-9: C55H80O2 + an oxidized electron acceptor: <-> demethylmenaquinone-9: C55H78O2 + a reduced electron acceptor: H2an oxidized electron acceptor  (CCO-CYTOSOL)

545. RXN-11167
   demethylmenaquinol-10: C60H88O2 + an oxidized electron acceptor: <-> demethylmenaquinone-10: C60H86O2 + a reduced electron acceptor: H2an oxidized electron acceptor  (CCO-CYTOSOL)

546. RXN-11168
   demethylmenaquinol-11: C65H96O2 + an oxidized electron acceptor: <-> demethylmenaquinone-11: C65H94O2 + a reduced electron acceptor: H2an oxidized electron acceptor  (CCO-CYTOSOL)

547. RXN-11169
   demethylmenaquinol-12: C70H104O2 + an oxidized electron acceptor: <-> demethylmenaquinone-12: C70H102O2 + a reduced electron acceptor: H2an oxidized electron acceptor  (CCO-CYTOSOL)

548. RXN-11170
   demethylmenaquinol-13: C75H112O2 + an oxidized electron acceptor: <-> demethylmenaquinone-13: C75H110O2 + a reduced electron acceptor: H2an oxidized electron acceptor  (CCO-CYTOSOL)

549. hydroxylamine:acceptor oxidoreductase (RXN-3461)
   ammonium: H4N + hydroxylamine: H3NO + a reduced electron acceptor: H2an oxidized electron acceptor + H+: H <-> hydrazine: H4N2 + H2O: H2O + an oxidized electron acceptor:  (CCO-CYTOSOL)

550. RXN-8402
   trichloromethyl radical: CHCl3 + H+: H + a reduced electron acceptor: H2an oxidized electron acceptor <-> chloroform: CHCl3 + an oxidized electron acceptor:  (CCO-CYTOSOL)

551. RXN-9345
   ubiquinone-7: C44H66O4 + a reduced electron acceptor: H2an oxidized electron acceptor <-> ubiquinol-7: C44H68O4 + an oxidized electron acceptor:  (CCO-CYTOSOL)

552. RXN-9346
   ubiquinol-8: C49H76O4 + an oxidized electron acceptor: <-> ubiquinone-8: C49H74O4 + a reduced electron acceptor: H2an oxidized electron acceptor  (CCO-CYTOSOL)

553. RXN-9347
   ubiquinol-9: C54H84O4 + an oxidized electron acceptor: <-> ubiquinone-9: C54H82O4 + a reduced electron acceptor: H2an oxidized electron acceptor  (CCO-CYTOSOL)

554. RXN-9348
   ubiquinol-10: C59H92O4 + an oxidized electron acceptor: <-> ubiquinone-10: C59H90O4 + a reduced electron acceptor: H2an oxidized electron acceptor  (CCO-CYTOSOL)

555. RXN3O-117
   ubiquinol-6: C39H60O4 + an oxidized electron acceptor: <-> ubiquinone-6: C39H58O4 + a reduced electron acceptor: H2an oxidized electron acceptor  (CCO-CYTOSOL)

556. RXN3O-4110
   3-keto-4-methylzymosterol: C28H44O + a reduced electron acceptor: H2an oxidized electron acceptor <-> 4-alpha-methylzymosterol: C28H46O + an oxidized electron acceptor:  (CCO-CYTOSOL)

557. 1.1.99.27-RXN (_1.1.99.27-RXN)
   (R)-pantolactone: C6H10O3 + an oxidized electron acceptor: <-> 2-dehydropantolactone: C6H8O3 + a reduced electron acceptor: H2an oxidized electron acceptor  (CCO-CYTOSOL)

558. 1.1.99.30-RXN (_1.1.99.30-RXN)
   a (2R)-hydroxy-carboxylate: + an oxidized electron acceptor: <-> a 2-oxo carboxylate: + a reduced electron acceptor: H2an oxidized electron acceptor  (CCO-CYTOSOL)

559. 2-HYDROXYGLUTARATE-DEHYDROGENASE-RXN (_2-HYDROXYGLUTARATE-DEHYDROGENASE-RXN)
   (S)-2-hydroxyglutarate: C5H6O5 + an oxidized electron acceptor: <-> a reduced electron acceptor: H2an oxidized electron acceptor + 2-oxoglutarate: C5H4O5  (CCO-CYTOSOL)

560. 3-HYDROXYCYCLOHEXANONE-DEHYDROGENASE-RXN (_3-HYDROXYCYCLOHEXANONE-DEHYDROGENASE-RXN)
   an oxidized electron acceptor: + 3-hydroxycyclohexanone: C6H10O2 <-> a reduced electron acceptor: H2an oxidized electron acceptor + cyclohexane-1,3-dione: C6H8O2  (CCO-CYTOSOL)

561. Cyclohexane-1,3-dione acylhydrolase (decyclizing) (CYCLOHEXANE-13-DIONE-HYDROLASE-RXN)
   H2O: H2O + cyclohexane-1,3-dione: C6H8O2 <-> H+: H + 5-oxohexanoate: C6H9O3  (CCO-CYTOSOL)

562. RXN-1348
   2 H+: H + trans-2-hexenal: C6H10O <-> trans-2-hexenol: C6H12O  (CCO-CYTOSOL)

563. RXN-1407
   2 H+: H + indole-3-glycerol-phosphate: C11H12NO6P <-> indole: C8H7N + sn-glycerol-3-phosphate: C3H7O6P  (CCO-CYTOSOL)

564. 1.1.1.8-RXN (_1.1.1.8-RXN)
   sn-glycerol-3-phosphate: C3H7O6P + NAD+: C21H26N7O14P2 <-> dihydroxyacetone phosphate: C3H5O6P + NADH: C21H27N7O14P2 + H+: H  (CCO-CYTOSOL)

565. 1.1.1.261-RXN (_1.1.1.261-RXN)
   NAD(P)H: HNAD(P)+ + dihydroxyacetone phosphate: C3H5O6P <-> NAD(P)+: + sn-glycerol-1-phosphate: C3H7O6P  (CCO-CYTOSOL)

566. 1.1.1.147-RXN (_1.1.1.147-RXN)
   NAD(P)+: + 16-alpha-hydroxysteroid: C19H32O2 <-> NAD(P)H: HNAD(P)+ + 16-oxosteroid: C19H30O2 + H+: H  (CCO-CYTOSOL)

567. 1.1.1.149-RXN (_1.1.1.149-RXN)
   NAD(P)+: + 17-alpha,20-alpha-dihydroxypregn-4-en-3-one: C21H32O3 <-> NAD(P)H: HNAD(P)+ + 17-alpha-hydroxyprogesterone: C21H30O3  (CCO-CYTOSOL)

568. 1.1.1.209-RXN (_1.1.1.209-RXN)
   NAD(P)+: + androsterone: C19H30O2 <-> NAD(P)H: HNAD(P)+ + 5alpha-androstane-3,17-dione: C19H28O2  (CCO-CYTOSOL)

569. 1.1.1.213-RXN (_1.1.1.213-RXN)
   NAD(P)+: + androsterone: C19H30O2 <-> NAD(P)H: HNAD(P)+ + 5alpha-androstane-3,17-dione: C19H28O2  (CCO-CYTOSOL)

570. 1.1.1.50-RXN (_1.1.1.50-RXN)
   NAD(P)+: + androsterone: C19H30O2 <-> NAD(P)H: HNAD(P)+ + 5alpha-androstane-3,17-dione: C19H28O2  (CCO-CYTOSOL)

571. 1.1.1.222-RXN (_1.1.1.222-RXN)
   (R+)-3-(4-hydroxyphenyl)lactate: C9H9O4 + NAD(P)+: <-> 4-hydroxyphenylpyruvate: C9H7O4 + NAD(P)H: HNAD(P)+  (CCO-CYTOSOL)

572. 1.1.1.232-RXN (_1.1.1.232-RXN)
   NAD(P)+: + (15S)-15-hydroxy-5,8,11-cis-13-trans-icosatetraenoate: C20H31O3 <-> NAD(P)H: HNAD(P)+ + 15-oxo-5,8,11-cis-13-trans-icosatetraenoate: C20H29O3  (CCO-CYTOSOL)

573. 1.1.1.264-RXN (_1.1.1.264-RXN)
   NAD(P)+: + L-idonate: C6H11O7 <-> NAD(P)H: HNAD(P)+ + 5-dehydro-D-gluconate: C6H9O7 + H+: H  (CCO-CYTOSOL)

574. 1.1.1.265-RXN (_1.1.1.265-RXN)
   3-methylbutanol: C5H12O + NAD(P)+: <-> 3-methylbutanal: C5H10O + NAD(P)H: HNAD(P)+  (CCO-CYTOSOL)

575. 1.1.1.272-RXN (_1.1.1.272-RXN)
   (2R)-3-sulfolactate: C3H4O6S + NAD(P)+: <-> 3-sulfopyruvate: C3H2O6S + NAD(P)H: HNAD(P)+ + H+: H  (CCO-CYTOSOL)

576. 1.1.1.281-RXN (_1.1.1.281-RXN)
   GDP-D-rhamnose: C16H23N5O15P2 + NAD(P)+: <-> GDP-4-dehydro-6-deoxy-D-mannose: C16H21N5O15P2 + NAD(P)H: HNAD(P)+  (CCO-CYTOSOL)

577. 1.1.1.271-RXN (_1.1.1.271-RXN)
   H+: H + NADPH: C21H26N7O17P3 + GDP-4-dehydro-6-deoxy-D-mannose: C16H21N5O15P2 <-> NADP+: C21H25N7O17P3 + GDP-L-fucose: C16H23N5O15P2  (CCO-CYTOSOL)

578. 2.4.1.65-RXN (_2.4.1.65-RXN)
   GDP-L-fucose: C16H23N5O15P2 + 1,3-beta-D-galactosyl-N-acetyl-D-glucosaminyl-R: C13H22NO12R <-> H+: H + 1,3-beta-D-galactosyl-(alpha-1,4-L-fucosyl)-N-acetyl-D-glucosaminyl- R: C19H32NO16R + GDP: C10H12N5O11P2  (CCO-CYTOSOL)

579. 2.4.1.32-RXN (_2.4.1.32-RXN)
   GDP-alpha-D-mannose: C16H23N5O16P2 + a glucomannan: C24H41O21R <-> GDP: C10H12N5O11P2 + a glucomannan: C24H41O21R  (CCO-CYTOSOL)

580. 2.4.1.36-RXN (_2.4.1.36-RXN)
   GDP-alpha-D-glucose: C16H23N5O16P2 + alpha-D-glucose 6-phosphate: C6H11O9P <-> H+: H + GDP: C10H12N5O11P2 + trehalose 6-phosphate: C12H21O14P  (CCO-CYTOSOL)

581. 2.4.1.48-RXN (_2.4.1.48-RXN)
   GDP-alpha-D-mannose: C16H23N5O16P2 + heteroglycan: <-> GDP: C10H12N5O11P2 + 2-(alpha-D-mannosyl)-heteroglycan:  (CCO-CYTOSOL)

582. 2.4.1.54-RXN (_2.4.1.54-RXN)
   di-trans,poly-cis-undecaprenyl phosphate: C55H89O4P + GDP-alpha-D-mannose: C16H23N5O16P2 <-> D-mannosyl-1-phosphoundecaprenol: C61H100O9P + GDP: C10H12N5O11P2  (CCO-CYTOSOL)

583. 2.4.1.57-RXN (_2.4.1.57-RXN)
   GDP-alpha-D-mannose: C16H23N5O16P2 + 1-phosphatidyl-myo-inositol: C11H17O13R12P <-> H+: H + 1-phosphatidyl-myo-inositol 2-mannose: C17H27O18R12P + GDP: C10H12N5O11P2  (CCO-CYTOSOL)

584. 2.4.1.68-RXN (_2.4.1.68-RXN)
   GDP-L-fucose: C16H23N5O15P2 + N4-{N-acetyl-beta-D-glucosaminyl-(1,2)-alpha-D-mannosyl-(1,3)-[N-acetyl-beta-D-glucosaminyl-(1,2)-alpha-D-mannosyl-(1,6)]-beta-D-mannosyl-(1,4)-N-acetyl-beta-D-glucosaminyl-(1,4)-N-acetyl-beta-D-glucosaminyl}asparagine: C54H90N6O38 <-> H+: H + GDP: C10H12N5O11P2 + N4-{N-acetyl-beta-D-glucosaminyl-(1,2)-alpha-D-mannosyl-(1,3)-[N-acetyl-beta-D-glucosaminyl-(1,2)-alpha-D-mannosyl-(1,6)]-beta-D-mannosyl-(1,4)-N-acetyl-beta-D-glucosaminyl-(1,4)-[alpha-L-fucosyl-(1,6)]-N-acetyl-beta-D-glucosaminyl}asparagine: C60H100N6O42  (CCO-CYTOSOL)

585. 2.4.1.83-RXN (_2.4.1.83-RXN)
   a dolichyl phosphate: C80H131O4P + GDP-alpha-D-mannose: C16H23N5O16P2 <-> a dolichyl beta-D-mannosyl phosphate: C86H142O9P + GDP: C10H12N5O11P2  (CCO-CYTOSOL)

586. 3.1.4.49-RXN (_3.1.4.49-RXN)
   a dolichyl beta-D-mannosyl phosphate: C86H142O9P + H2O: H2O <-> a dolichyl phosphate: C80H131O4P + D-mannose: C6H12O6 + H+: H  (CCO-CYTOSOL)

587. 2.4.2.32-RXN (_2.4.2.32-RXN)
   a dolichyl phosphate: C80H131O4P + UDP-alpha-D-xylose: C14H20N2O16P2 <-> dolichyl D-xylosyl phosphate: C85H140O8P + UDP: C9H11N2O12P2  (CCO-CYTOSOL)

588. 2.4.2.33-RXN (_2.4.2.33-RXN)
   dolichyl D-xylosyl phosphate: C85H140O8P + a protein: <-> a dolichyl phosphate: C80H131O4P + D-xylosylprotein: C5H9O4Protein  (CCO-CYTOSOL)

589. 2.7.4.20-RXN (_2.7.4.20-RXN)
   dolichyl diphosphate: C80H131O7P2 + long chain polyphosphate: H7O16P5 <-> a dolichyl phosphate: C80H131O4P + long chain polyphosphate: H7O16P5  (CCO-CYTOSOL)

590. 2.7.8.15-RXN (_2.7.8.15-RXN)
   a dolichyl phosphate: C80H131O4P + UDP-alpha-N-acetyl-D-glucosamine: C17H25N3O17P2 <-> N-acetylglucosaminyl-diphosphodolichol: C88H145NO12P2 + uridine-5'-phosphate: C9H11N2O9P  (CCO-CYTOSOL)

591. 2.4.1.141-RXN (_2.4.1.141-RXN)
   N-acetylglucosaminyl-diphosphodolichol: C88H145NO12P2 + UDP-alpha-N-acetyl-D-glucosamine: C17H25N3O17P2 <-> H+: H + (N-acetylglucosaminyl)2-diphosphodolichol: C96H158N2O17P2 + UDP: C9H11N2O12P2  (CCO-CYTOSOL)

592. RXN-1485
   2 catechin: C15H14O6 <-> 2 H+: H + 2,3-trans-proanthocyanidin: C30H26O12  (CCO-CYTOSOL)

593. 2C-methyl-D-erythritol 2,4 cyclodiphosphate dehydratase (RXN-1521)
   H+: H + 2-C-methyl-D-erythritol-2,4-cyclodiphosphate: C5H10O9P2 <-> 1-hydroxy-2-methyl-2-(E)-butenyl 4-diphosphate: C5H9O8P2 + H2O: H2O  (CCO-CYTOSOL)

594. RXN-11463
   perillate: C10H13O2 + H2O: H2O <-> 6-hydroxy-perillate: C10H15O3  (CCO-CYTOSOL)

595. RXN-2441
   H+: H + 3-hydroxyadipyl-CoA: C27H39N7O20P3S <-> 3,6-lactone of 3-hydroxyadinyl-CoA: C27H38N7O19P3S + H2O: H2O  (CCO-CYTOSOL)

596. rxn07855 (RXN-4316)
   isopentenyl adenosine: C15H21N5O4 + H2O: H2O <-> trans-zeatin riboside: C15H21N5O5 + 2 H+: H  (CCO-CYTOSOL)

597. RXN-7753
   eriodictyol: C15H11O6 + S-adenosyl-L-methionine: C15H23N6O5S <-> H+: H + homoeriodictyol: C16H13O6 + S-adenosyl-L-homocysteine: C14H20N6O5S  (CCO-CYTOSOL)

598. RXN-9333
   anol: C9H10O + S-adenosyl-L-methionine: C15H23N6O5S <-> t-anethole: C10H12O + H+: H + S-adenosyl-L-homocysteine: C14H20N6O5S  (CCO-CYTOSOL)

599. RXN-9383
   31-O-desmethylFK-506: C43H67NO12 + S-adenosyl-L-methionine: C15H23N6O5S <-> H+: H + FK-506: C44H69NO12 + S-adenosyl-L-homocysteine: C14H20N6O5S  (CCO-CYTOSOL)

600. RXN0-1241
   S-adenosyl-L-methionine: C15H23N6O5S + L-glutamine: C5H10N2O3 <-> H+: H + N5-methyl-L-glutamine: C6H12N2O3 + S-adenosyl-L-homocysteine: C14H20N6O5S  (CCO-CYTOSOL)

601. RXN0-3161
   23S rRNA: + S-adenosyl-L-methionine: C15H23N6O5S <-> 23S rRNA containing 2'-O-methyluridine: + S-adenosyl-L-homocysteine: C14H20N6O5S  (CCO-CYTOSOL)

602. RXN0-6366
   a protein: + S-adenosyl-L-methionine: C15H23N6O5S <-> a protein containing methylthiolated aspartate: + S-adenosyl-L-homocysteine: C14H20N6O5S  (CCO-CYTOSOL)

603. 1.16.1.8-RXN (_1.16.1.8-RXN)
   2 a [methionine synthase]-methylcob(I)alamin: + 2 S-adenosyl-L-homocysteine: C14H20N6O5S + NADP+: C21H25N7O17P3 <-> 2 a [methionine synthase]-cob(I)alamin: + 2 S-adenosyl-L-methionine: C15H23N6O5S + NADPH: C21H26N7O17P3  (CCO-CYTOSOL)

604. 1.1.1.188-RXN (_1.1.1.188-RXN)
   (5z,13e)-(15s)-9-alpha,11-alpha,15-trihydroxyprosta-5,13-dienoate: C20H33O5 + NADP+: C21H25N7O17P3 <-> H+: H + NADPH: C21H26N7O17P3 + (5z,13e)-(15s)-9-alpha,15-dihydroxy-11-oxoprosta-5,13-dienoate: C20H31O5  (CCO-CYTOSOL)

605. 1.1.1.191-RXN (_1.1.1.191-RXN)
   indole-3-ethanol: C10H11NO + NADP+: C21H25N7O17P3 <-> H+: H + NADPH: C21H26N7O17P3 + indole acetaldehyde: C10H9NO  (CCO-CYTOSOL)

606. 1.1.1.190-RXN (_1.1.1.190-RXN)
   H+: H + NADH: C21H27N7O14P2 + indole acetaldehyde: C10H9NO <-> indole-3-ethanol: C10H11NO + NAD+: C21H26N7O14P2  (CCO-CYTOSOL)

607. RXN0-307
   hybrid-cluster proteinox: + NADH: C21H27N7O14P2 <-> hybrid-cluster proteinred: + NAD+: C21H26N7O14P2  (CCO-CYTOSOL)

608. (+)-cis-Sabinol:NAD+ oxidoreductase (+-SABINOL-DEHYDROGENASE-RXN)
   NAD+: C21H26N7O14P2 + (+)-cis-sabinol: C10H16O <-> H+: H + NADH: C21H27N7O14P2 + (+)-sabinone: C10H14O  (CCO-CYTOSOL)

609. 1.1.1.127-RXN (_1.1.1.127-RXN)
   NAD+: C21H26N7O14P2 + 2-dehydro-3-deoxy-D-gluconate: C6H9O6 <-> H+: H + NADH: C21H27N7O14P2 + 3-deoxy-D-glycero-2,5-hexodiulosonate: C6H7O6  (CCO-CYTOSOL)

610. 5.3.1.17-RXN (_5.3.1.17-RXN)
   5-dehydro-4-deoxy-D-glucuronate: C6H7O6 <-> 3-deoxy-D-glycero-2,5-hexodiulosonate: C6H7O6  (CCO-CYTOSOL)

611. 1.1.1.13-RXN (_1.1.1.13-RXN)
   NAD+: C21H26N7O14P2 + L-arabitol: C5H12O5 <-> H+: H + NADH: C21H27N7O14P2 + L-ribulose: C5H10O5  (CCO-CYTOSOL)